Valine, leucine and isoleucine degradation in Clostridioides difficile 630
Subsystem of Clostridium difficile 630 (csbl/Jenior_CdifficileGENRE_2021), a genome-scale metabolic model of Clostridioides difficile 630. It holds 4 reactions and 2 genes.
The model file names no subsystems; reactions are grouped by the subsystem or pathway that their identifiers have in BiGG, VMH, KEGG or MetaCyc, so a group may be only a fragment of its pathway.

reaction | equation | compartment | EC | gene rule | PMID
rxn00804_c: Leucine aminotransferase | H2O + NAD + L-Leucine => NADH + NH3 + H+ + 4MOP | cytosol | 1.4.1.9 | - | -
rxn14152_c: 4-methyl-2-oxopentanoate oxidoreductase | CoA + 4MOP + 2 Oxidizedferredoxin => CO2 + H+ + Isovaleryl-CoA + 2 Reducedferredoxin | cytosol | 1.2.7.7 | 272563.8.peg.1565 | -
rxn01575_c: L-isoleucine aminotransferase | 2-Oxoglutarate + L-Isoleucine <=> L-Glutamate + 3MOP | cytosol | 2.6.1.42 | 272563.8.peg.1565 | -
rxn00602_c: Methylmalonyl-CoA isomerase | Succinyl-CoA <=> D-methylmalonyl-CoA | cytosol | 5.4.99.2 | 272563.8.peg.1106 | -